One subsystem of KBase model GCF_000807275.1, a genome-scale metabolic model of Frischella perrara: 7 reactions and 3 genes.
The model file names no subsystems; reactions are grouped by the subsystem or pathway that their identifiers have in BiGG, VMH, KEGG or MetaCyc, so a group may be only a fragment of its pathway.

reaction | equation | compartment | EC | gene rule | PMID
Undecaprenyl-diphosphate phosphohydrolase | H2O + Bactoprenyl diphosphate -> Phosphate + 2 H+ + Undecaprenylphosphate | cytosol | 3.6.1.27 | - | -
UDPMurAc(oyl-L-Ala-D-gamma-Glu-L-Lys-D-Ala-D-Ala):undecaprenyl-phosphate phospho-N-acetylmuramoyl-pentapeptide-transferase | Undecaprenylphosphate + UDPMurAc(oyl-L-Ala-D-gamma-Glu-L-Lys-D-Ala-D-Ala) <-> UMP + MurAc(oyl-L-Ala-D-gamma-Glu-L-Lys-D-Ala-D-Ala)-diphospho- undecaprenol | cytosol | 2.7.8.13 | FPB0191_RS08485 | -
UDP-N-acetylmuramoyl-L-alanyl-gamma-D-glutamyl-meso-2,6-diaminopimeloyl-D-alanyl-D-alanine:undecaprenyl-phosphate phospho-N-acetylmuramoyl-pentapeptide-transferase | Undecaprenylphosphate + UDP-N-acetylmuramoyl-L-alanyl-D-glutamyl-6-carboxy-L-lysyl-D-alanyl- D-alanine <-> UMP + Undecaprenyl-diphospho-N-acetylmuramoyl-L-alanyl-D-glutamyl-meso-2-6-diaminopimeloyl-D-alanyl-D-alanine | cytosol | 2.7.8.13 | FPB0191_RS08485 | -
UDP-N-acetyl-D-glucosamine:undecaprenyl-diphospho-N-acetylmuramoyl-L-alanyl-gamma-D-glutamyl-meso-2,6-diaminopimeloyl-D-alanyl-D-alanine 4-beta-N-acetylglucosaminlytransferase | UDP-N-acetylglucosamine + Undecaprenyl-diphospho-N-acetylmuramoyl-L-alanyl-D-glutamyl-meso-2-6-diaminopimeloyl-D-alanyl-D-alanine <-> UDP + Undecaprenyl-diphospho-N-acetylmuramoyl--N-acetylglucosamine-L-ala-D-glu-meso-2-6-diaminopimeloyl-D-ala-D-ala | cytosol | 2.4.1.227 | FPB0191_RS08470 | -
Undecaprenyl-diphospho-N-acetylmuramoyl-(N-acetylglucosamine)- | ATP + NH3 + Undecaprenyl-diphospho-N-acetylmuramoyl--N-acetylglucosamine-L-ala-D-glu-meso-2-6-diaminopimeloyl-D-ala-D-ala -> ADP + Phosphate + H+ + Undecaprenyl-diphospho-N-acetylmuramoyl-(N-acetylglucosamine)-L-alanyl-D-glutaminyl-meso-2,6-diaminopimeloyl-D-alanyl-D-alanine | cytosol | 6.3.1.2 | FPB0191_RS11280 | -
UDP-N-acetyl-D-glucosamine:N-acetyl-alpha-D-muramyl(oyl-L-Ala-gamma-D-Glu-L-Lys-D-Ala-D-Ala)-diphosphoundecaprenol 4-beta-N-acetylglucosaminlytransferase | UDP-N-acetylglucosamine + MurAc(oyl-L-Ala-D-gamma-Glu-L-Lys-D-Ala-D-Ala)-diphospho- undecaprenol <-> UDP + Undecaprenyl-diphospho-N-acetylmuramoyl-(N-acetylglucosamine)-L-alanyl-gamma-D-glutamyl-L-lysyl-D-alanyl-D-alanine | cytosol | 2.4.1.227 | FPB0191_RS08470 | -
Undecaprenyl-diphospho-N-acetylmuramoyl-(N-acetylglucosamine)-L-alanyl-gamma-D-glutamyl-L-lysyl-D-alanyl-D-alanine:ammonia ligase (ADP-forming) | ATP + NH3 + Undecaprenyl-diphospho-N-acetylmuramoyl-(N-acetylglucosamine)-L-alanyl-gamma-D-glutamyl-L-lysyl-D-alanyl-D-alanine -> ADP + Phosphate + H+ + Undecaprenyl-diphospho-N-acetylmuramoyl-(N-acetylglucosamine)-L-alanyl-D-isoglutaminyl-L-lysyl-D-alanyl-D-alanine | cytosol | 6.3.5.- | FPB0191_RS11280 | -

Subsystem: Peptidoglycan biosynthesis